KBase model GCF_001484935.1: Fatty Acid Degradation
Organism: Acinetobacter johnsonii XBB1
7 reactions and 19 genes.
The model file names no subsystems; reactions are grouped by the subsystem or pathway that their identifiers have in BiGG, VMH, KEGG or MetaCyc, so a group may be only a fragment of its pathway.

- NAD + (S)-3-Hydroxybutyryl-CoA <-> NADH + H+ + Acetoacetyl-CoA in the cytosol. (S)-3-Hydroxybutanoyl-CoA:NAD+ oxidoreductase (EC 1.1.1.211, 1.1.1.35), encoded by RZ95_RS03220 and RZ95_RS15405 and RZ95_RS06155.
- 2 Acetyl-CoA <-> CoA + Acetoacetyl-CoA in the cytosol. Acetyl-CoA:acetyl-CoA C-acetyltransferase (EC 2.3.1.9), encoded by (RZ95_RS08955 and RZ95_RS07745 and RZ95_RS03225 and RZ95_RS15410 and RZ95_RS18220 and RZ95_RS03270) or (RZ95_RS12735 and RZ95_RS08955 and RZ95_RS07745 and RZ95_RS08900 and RZ95_RS03225 and RZ95_RS15410 and RZ95_RS18220 and RZ95_RS03270).
- NADH + H+ + (2E)-Octenoyl-CoA -> NAD + Octanoyl-CoA in the cytosol. acyl-CoA dehydrogenase (octanoyl-CoA), encoded by RZ95_RS05225 and RZ95_RS02125 and RZ95_RS11015 and RZ95_RS09130.
- NADH + H+ + (2E)-Tetradecenoyl-CoA -> NAD + Myristoyl-CoA in the cytosol. acyl-CoA dehydrogenase (tetradecanoyl-CoA), encoded by RZ95_RS05225 and RZ95_RS02125 and RZ95_RS11015 and RZ95_RS09130.
- (S)-3-Hydroxybutyryl-CoA <-> (R)-3-Hydroxybutanoyl-CoA in the cytosol. (S)-3-Hydroxybutanoyl-CoA 3-epimerase (EC 5.1.2.3), encoded by RZ95_RS03220 and RZ95_RS15405.
- (S)-3-Hydroxybutyryl-CoA <-> H2O + Crotonyl-CoA in the cytosol. (S)-3-Hydroxybutanoyl-CoA hydro-lyase (EC 4.2.1.-, 4.2.1.17, 4.2.1.55), encoded by RZ95_RS10805 and RZ95_RS13995 and RZ95_RS11925 and RZ95_RS15405.
- Crotonyl-CoA + FADH2 -> FAD + H+ + Butyryl-CoA in the cytosol. Butanoyl-CoA:oxygen 2-oxidoreductase (EC 1.3.3.6, 1.3.8.1, 1.3.99.-), encoded by RZ95_RS05485.